Phospholipid Metabolism in Saccharomyces cerevisiae S288C
Subsystem of iMM904_NADcorrected_1127_FTHFLm_Rintala_Aerobic (tlawrence3/Tasmanian-Devil), a genome-scale metabolic model of Saccharomyces cerevisiae S288C. It holds 8 reactions and 7 genes.

- H2O + 0.005 phosphatidyl 1D myo inositol yeast specific => 0.02 Decanoate n C100 + 0.06 Dodecanoate n C120 + 0.5 sn Glycero 3 phospho 1 inositol + H + 0.27 Hexadecanoate n C160 + 0.17 Hexadecenoate n C161 + 0.05 octadecanoate n C180 + 0.24 octadecenoate n C181 + 0.09 octadecadienoate n C182 + 0.1 tetradecanoate n C140 in the extracellular. phospholipase B phosphatidylinositol yeast specific extracellular, encoded by PLB1 [YMR008C] or PLB2 [YMR006C] or PLB3 [YOL011W].
- H2O + 0.005 Phosphatidylcholine yeast specific => 0.02 Decanoate n C100 + 0.06 Dodecanoate n C120 + 0.5 sn Glycero 3 phosphocholine + H + 0.27 Hexadecanoate n C160 + 0.17 Hexadecenoate n C161 + 0.05 octadecanoate n C180 + 0.24 octadecenoate n C181 + 0.09 octadecadienoate n C182 + 0.1 tetradecanoate n C140 in the cytoplasm. phospholipase B phosphatidylcholine yeast specific, encoded by NTE1 [YML059C].
- H2O + 0.005 Phosphatidylcholine yeast specific => 0.02 Decanoate n C100 + 0.06 Dodecanoate n C120 + 0.5 sn Glycero 3 phosphocholine + H + 0.27 Hexadecanoate n C160 + 0.17 Hexadecenoate n C161 + 0.05 octadecanoate n C180 + 0.24 octadecenoate n C181 + 0.09 octadecadienoate n C182 + 0.1 tetradecanoate n C140 in the extracellular. phospholipase B phosphatidylcholine yeast specific extracellular, encoded by PLB2 [YMR006C] or PLB1 [YMR008C].
- H2O + 0.01 Phosphatidylcholine yeast specific => Choline + H + 0.01 Phosphatidate yeast specific in the cytoplasm. phospholipase D yeast specific, encoded by SPO14 [YKR031C].
- H2O + 5 Diphosphoinositol pentakisphosphate => H + myo Inositol hexakisphosphate + Phosphate in the cytoplasm. 5 diphosphoinositol 1 2 3 4 6 pentakisphosphate diphosphohydrolase (EC 3.6.1.52), encoded by DDP1 [YOR163W].
- ATP + myo Inositol hexakisphosphate => ADP + 5 Diphosphoinositol pentakisphosphate in the cytoplasm. 5 diphosphoinositol 1 2 3 4 6 pentakisphosphate synthase (EC 2.7.4.21), encoded by KCS1 [YDR017C].
- H2O + Diphosphoinositol_tetrakisphosphate => H + 1D myo Inositol 1 3 4 5 6 pentakisphosphate + Phosphate in the cytoplasm. diphosphoinositol 1 3 4 6 tetrakisphosphate diphosphohydrolase, encoded by DDP1 [YOR163W].
- ATP + 1D myo Inositol 1 3 4 5 6 pentakisphosphate => ADP + Diphosphoinositol_tetrakisphosphate in the cytoplasm. diphosphoinositol 1 3 4 6 tetrakisphosphate synthase, encoded by KCS1 [YDR017C].

Genes: PLB1, PLB2, PLB3, NTE1, SPO14, DDP1, KCS1